Cardiolipin Biosynthesis CL(20:4(5Z,8Z,11Z,14Z)/16:1(9Z)/20:4(5Z,8Z,11Z,14Z)/14:0) (SMP0236507)

Organism: Homo sapiens
Category: Metabolite Pathway / Metabolic

Summary
Cardiolipin (CL) is an important component of the inner mitochondrial membrane where it constitutes about 20% of the total lipid composition. It is essential for the optimal function of numerous enzymes that are involved in mitochondrial energy metabolism (Wikipedia). Cardiolipin biosynthesis occurs mainly in the mitochondria, but there also exists an alternative synthesis route for CDP-diacylglycerol that takes place in the endoplasmic reticulum. This second route may supplement this pathway. All membrane-localized enzymes are coloured dark green in the image. First, dihydroxyacetone phosphate (or glycerone phosphate) from glycolysis is used by the cytosolic enzyme glycerol-3-phosphate dehydrogenase [NAD(+)] to synthesize sn-glycerol 3-phosphate. Second, the mitochondrial outer membrane enzyme glycerol-3-phosphate acyltransferase esterifies an acyl-group to the sn-1 position of sn-glycerol 3-phosphate to form 1-acyl-sn-glycerol 3-phosphate (lysophosphatidic acid or LPA). Third, the enzyme 1-acyl-sn-glycerol-3-phosphate acyltransferase converts LPA into phosphatidic acid (PA or 1,2-diacyl-sn-glycerol 3-phosphate) by esterifying an acyl-group to the sn-2 position of the glycerol backbone. PA is then transferred to the inner mitochondrial membrane to continue cardiolipin synthesis. Fourth, magnesium-dependent phosphatidate cytidylyltransferase catalyzes the conversion of PA into CDP-diacylglycerol. Fifth, CDP-diacylglycerol--glycerol-3-phosphate 3-phosphatidyltransferase synthesizes phosphatidylglycerophosphate (PGP). Sixth, phosphatidylglycerophosphatase and protein-tyrosine phosphatase dephosphorylates PGP to form phosphatidylglycerol (PG). Last, cardiolipin synthase catalyzes the synthesis of cardiolipin by transferring a phosphatidyl group from a second CDP-diacylglycerol to PG. It requires a divalent metal cation cofactor.

Proteins
Glycerol-3-phosphate dehydrogenase [NAD(+)], cytoplasmic (GPD1, P21695); 1-Acyl-sn-glycerol-3-phosphate acyltransferase epsilon (AGPAT5, Q9NUQ2); Phosphatidate cytidylyltransferase 2 (CDS2, O95674); CDP-diacylglycerol--glycerol-3-phosphate 3-phosphatidyltransferase, mitochondrial (PGS1, Q32NB8); Phosphatidylglycerophosphatase and protein-tyrosine phosphatase 1 (PTPMT1, Q8WUK0); Cardiolipin synthase (CRLS1, Q9UJA2); Glycerol-3-phosphate acyltransferase

Genes in the diagram
GPAM

Metabolites
Arachidonyl-CoA; CDP-DG(20:4(5Z,8Z,11Z,14Z)/16:1(9Z)); Coenzyme A; Cytidine monophosphate; Cytidine triphosphate; Dihydroxyacetone phosphate; Glycerol 3-phosphate; Hydrogen Ion; LysoPA(20:4(5Z,8Z,11Z,14Z)/0:0); NAD; NADH; PA(20:4(5Z,8Z,11Z,14Z)/16:1(9Z)); Palmitoleyl-CoA; PG(16:0/16:0); PGP(20:4(5Z,8Z,11Z,14Z)/16:1(9Z)); Phosphate; Pyrophosphate; Water

Reactions among these elements
1. Dihydroxyacetone phosphate + NADH => Glycerol 3-phosphate + NAD; catalyst: Glycerol-3-phosphate dehydrogenase [NAD(+)], cytoplasmic (GPD1)
2. Arachidonyl-CoA + Glycerol 3-phosphate => Coenzyme A + LysoPA(20:4(5Z,8Z,11Z,14Z)/0:0); catalyst: Glycerol-3-phosphate acyltransferase (GPAM)
3. LysoPA(20:4(5Z,8Z,11Z,14Z)/0:0) + Palmitoleyl-CoA => PA(20:4(5Z,8Z,11Z,14Z)/16:1(9Z)) + Coenzyme A; catalyst: 1-Acyl-sn-glycerol-3-phosphate acyltransferase epsilon (AGPAT5)
4. Cytidine triphosphate + PA(20:4(5Z,8Z,11Z,14Z)/16:1(9Z)) => Pyrophosphate + CDP-DG(20:4(5Z,8Z,11Z,14Z)/16:1(9Z)); catalyst: Phosphatidate cytidylyltransferase 2 (CDS2)
5. CDP-DG(20:4(5Z,8Z,11Z,14Z)/16:1(9Z)) + Glycerol 3-phosphate => PGP(20:4(5Z,8Z,11Z,14Z)/16:1(9Z)) + Cytidine monophosphate; catalyst: CDP-diacylglycerol--glycerol-3-phosphate 3-phosphatidyltransferase, mitochondrial (PGS1)

References
PMID 16678169, PMID 21173190, PMID 22409430, PMID 18238778, PMID 24549054, PMID 7772607, PMID 14702039, PMID 17974005